One subsystem of AGORA2 Eubacterium cellulosolvens LD2006, a genome-scale metabolic model of Eubacterium cellulosolvens LD2006, version 2.01: 7 reactions and 11 genes.

reaction | equation | compartment | EC | gene rule | PMID
Alanine Racemase | L-alanine <-> D-alanine | cytosol | 5.1.1.1 | T358_RS0103975 | -
D-alanine--D-alanine ligase (EC 6.3.2.4) | 2 D-alanine + ATP -> ADP + D-Alanyl-D-alanine + H+ + phosphate | cytosol | 6.3.2.4 | - | -
Argininosuccinate Synthase | L-aspartate + ATP + L-citrulline -> AMP + N(omega)-(L-Arginino)succinate + H+ + Diphosphate | cytosol | 6.3.4.5 | T358_RS0105205 | -
Argininosuccinate Lyase | N(omega)-(L-Arginino)succinate <-> L-arginine + Fumarate | cytosol | 4.3.2.1 | T358_RS0102280 | -
Asparagine Synthase (Glutamine-Hydrolysing) | L-aspartate + ATP + L-glutamine + H2O -> AMP + L-asparagine + L-glutamate + H+ + Diphosphate | cytosol | 6.3.5.4 | T358_RS0100810 or T358_RS0104620 or T358_RS0108350 or T358_RS15990 | -
Aspartate Transaminase | 2-Oxoglutarate + L-aspartate <-> L-glutamate + Oxaloacetate | cytosol | 2.6.1.1 | T358_RS0112925 or T358_RS0107830 or T358_RS0101620 | -
asparagine synthetase | L-aspartate + ATP + Ammonium -> AMP + L-asparagine + H+ + Diphosphate | cytosol | 6.3.1.1 | T358_RS0101305 | -

Subsystem: Alanine and aspartate metabolism